Pyruvate metabolism in an organism or community that the file does not name
Subsystem of P1_C12 (Mvgnu/glyclact), a genome-scale metabolic model of an organism or community that the file does not name. It holds 18 reactions and 35 genes.
The model file names no subsystems; reactions are grouped by the subsystem or pathway that their identifiers have in BiGG, VMH, KEGG or MetaCyc, so a group may be only a fragment of its pathway.

1. Acetate kinase, EC 2.7.2.1, 2.7.2.15
   Acetate + ATP ⇌ Acetyl phosphate + ADP  (cytosol)
   Genes: FDLLJNEI_00555 or FDLLJNEI_02068 or FDLLJNEI_03308

2. Phosphotransacetylase, EC 2.3.1.8
   Acetyl-CoA + Phosphate ⇌ Acetyl phosphate + CoA  (cytosol)
   Genes: FDLLJNEI_03309 or FDLLJNEI_03983

3. Acetyl-CoA synthetase, EC 6.2.1.1
   Acetate + ATP + CoA → Acetyl-CoA + AMP + Diphosphate  (cytosol)
   Genes: FDLLJNEI_04388

4. Acetaldehyde dehydrogenase (acetylating), EC 1.2.1.10
   Acetaldehyde + CoA + NAD+ ⇌ Acetyl-CoA + H+ + NADH  (cytosol)
   Genes: FDLLJNEI_01227 or FDLLJNEI_01424 or FDLLJNEI_02702 or FDLLJNEI_03986

5. Alcohol dehydrogenase (ethanol), EC 1.1.1.1, 1.1.1.71
   Ethanol + NAD+ ⇌ Acetaldehyde + H+ + NADH  (cytosol)
   Genes: FDLLJNEI_01091 or FDLLJNEI_01227 or FDLLJNEI_02702 or FDLLJNEI_03988 or FDLLJNEI_04245

6. Aldose reductase (acetol)
   Acetol cytosol + H+ + NADPH → (S)-Propane-1,2-diol + NADP+  (cytosol)
   Genes: FDLLJNEI_03026

7. (S)-Malate:(acceptor) oxidoreductase, EC 1.1.5.4
   FAD + L-Malate → FADH2 + Oxaloacetate  (cytosol)
   Genes: FDLLJNEI_03232

8. Oxaloacetate decarboxylase, EC 1.1.1.38, 1.1.1.40, 4.1.1.3
   H+ + Oxaloacetate → CO2 + Pyruvate  (cytosol)
   Genes: FDLLJNEI_00554

9. D3AIBT
   D-3-Amino-isobutanoate + Pyruvate ⇌ 2-Methyl-3-oxopropanoate + L-Alanine  (cytosol)

10. D-lactate dehydrogenase, EC 1.1.1.28
   D-Lactate + NAD+ ⇌ H+ + NADH + Pyruvate  (cytosol)
   Genes: FDLLJNEI_01114 or FDLLJNEI_03145

11. Pyruvate formate lyase, EC 2.3.1.54
   CoA + Pyruvate → Acetyl-CoA + Formate  (cytosol)
   Genes: FDLLJNEI_03615 or (FDLLJNEI_00195 and FDLLJNEI_00196) or (FDLLJNEI_00303 and FDLLJNEI_00304) or (FDLLJNEI_00303 and FDLLJNEI_02067) or (FDLLJNEI_00303 and FDLLJNEI_03860) or (FDLLJNEI_04305 and FDLLJNEI_04306) or (FDLLJNEI_00303 and FDLLJNEI_00304 and FDLLJNEI_03860)

12. Pyruvate flavodoxin oxidoreductase, EC 1.2.7.-, 1.2.7.1
   CoA + Flavodoxin (oxidized) - obsolete + H+ + Pyruvate → Acetyl-CoA + CO2 + Flavodoxin (reduced) - obsolete  (cytosol)
   Genes: (FDLLJNEI_00023 and FDLLJNEI_01117) or (FDLLJNEI_01117 and FDLLJNEI_01815)

13. Pyruvate decarboxylase, EC 4.1.1.1
   H+ + Pyruvate → Acetaldehyde + CO2  (cytosol)
   Genes: FDLLJNEI_03378

14. Sodium transport out via ABC system, EC 3.6.3.15, 3.6.3.7
   ATP [cytosol] + H2O [cytosol] + Sodium [cytosol] → ADP [cytosol] + H+ [cytosol] + Sodium [extracellular space] + Phosphate [cytosol]
   Genes: FDLLJNEI_02345

15. GLYCS_I
   Reduced glutathione + Methylglyoxal → (R)-S-Lactoylglutathione  (cytosol)
   Genes: FDLLJNEI_00329

16. GLYCS_II
   H2O + (R)-S-Lactoylglutathione → Reduced glutathione + H+ + L-Lactate  (cytosol)
   Genes: FDLLJNEI_01479

17. MLG
   Reduced glutathione + H+ + Methylglyoxal → S-lactoyl-glutathione  (cytosol)
   Genes: FDLLJNEI_02718

18. SLGH
   H2O + S-lactoyl-glutathione → Reduced glutathione + 2 H+ + D-Lactate  (cytosol)
   Genes: FDLLJNEI_00329